Methane metabolism in Vesicomyosocius okutanii subsp. Calyptogena okutanii (strain HA)
Subsystem of Path2Models BMID000000141810, a genome-scale metabolic model of Vesicomyosocius okutanii subsp. Calyptogena okutanii (strain HA). It holds 16 reactions and 24 genes.
The model assigns no subsystems; reactions are grouped by the KEGG pathway of their KEGG reaction, so a group may be only a fragment of its pathway. Arrows are two-way because the pipeline did not curate directions.

1. D-fructose-1,6-bisphosphate D-glyceraldehyde-3-phosphate-lyase (glycerone-phosphate-forming), EC 4.1.2.13
   D-fructofuranose 1,6-bisphosphate(4-) <=> D-glyceraldehyde 3-phosphate + glycerone phosphate  (intracellular)
   Genes: COSY_0074 or MetaCyc_GHZZ_75_MONOMER

2. ATP:D-fructose-6-phosphate 1-phosphotransferase, EC 2.7.1.11
   H(+) + D-fructofuranose 1,6-bisphosphate(4-) + ADP <=> ATP + beta-D-fructofuranose 6-phosphate(2-)  (intracellular)
   Genes: COSY_0098 or MetaCyc_GHZZ_99_MONOMER

3. D-Fructose-1,6-bisphosphate 1-phosphohydrolase, EC 3.1.3.11
   H2O + D-fructofuranose 1,6-bisphosphate(4-) <=> beta-D-fructofuranose 6-phosphate(2-) + phosphate  (intracellular)
   Genes: COSY_0098

4. 3-Phosphoserine:2-oxoglutarate aminotransferase, EC 2.6.1.52
   2-oxoglutarate + O-phospho-L-serine <=> 3-phospho-hydroxypyruvate + L-glutamate  (intracellular)
   Genes: COSY_0581 or MetaCyc_GHZZ_580_MONOMER

5. 3-Phospho-D-glycerate:NAD+ 2-oxidoreductase, EC 1.1.1.95
   H(+) + NADH(2-) + 3-phospho-hydroxypyruvate <=> 3-phospho-D-glycerate + NAD(+)  (intracellular)
   Genes: COSY_0580 or MetaCyc_GHZZ_579_MONOMER

6. 2-Phospho-D-glycerate 2,3-phosphomutase, EC 5.4.2.1, 5.4.2.4
   3-phospho-D-glycerate <=> 2-phospho-D-glycerate  (intracellular)
   Genes: COSY_0841 or COSY_0969 or MetaCyc_GHZZ_969_MONOMER

7. 2-phospho-D-glycerate hydro-lyase (phosphoenolpyruvate-forming), EC 4.2.1.11
   H2O + phosphoenolpyruvate <=> 2-phospho-D-glycerate  (intracellular)
   Genes: COSY_0332 or MetaCyc_GHZZ_331_MONOMER

8. (S)-malate:NAD+ oxidoreductase, EC 1.1.1.299, 1.1.1.37, 1.1.1.38
   H(+) + NADH(2-) + oxaloacetate <=> NAD(+) + (S)-malate  (intracellular)

9. O-phospho-L-serine phosphohydrolase, EC 3.1.3.2, 3.1.3.26, 3.1.3.3, 3.1.3.8
   H2O + O-phospho-L-serine <=> L-serine + phosphate  (intracellular)
   Genes: COSY_0257 or MetaCyc_GHZZ_257_MONOMER

10. L-Serine:glyoxylate aminotransferase, EC 2.6.1.45
   L-serine + glyoxylate <=> glycine + 3-hydroxypyruvate  (intracellular)
   Genes: COSY_0293 or COSY_0584

11. 5,10-Methylenetetrahydrofolate:glycine hydroxymethyltransferase, EC 2.1.2.1
   (6R)-5,10-methylenetetrahydrofolate + H2O + glycine <=> L-serine + (6S)-5,6,7,8-tetrahydrofolate  (intracellular)
   Genes: COSY_0584 or COSY_0830 or MetaCyc_GHZZ_583_MONOMER

12. 5,10-methylenetetrahydromethanopterin:glycine hydroxymethyltransferase, EC 2.1.2.-, 2.1.2.1
   H2O + glycine + 5,10-methylenetetrahydromethanopterin(3-) <=> L-serine + 5,6,7,8-tetrahydromethanopterin(3-)  (intracellular)
   Genes: COSY_0584

13. ATP:acetate phosphotransferase, EC 2.7.2.1, 2.7.2.15
   acetyl phosphate(2-) + ADP <=> acetate + ATP  (intracellular)
   Genes: MetaCyc_GHZZ_762_MONOMER

14. acetyl-CoA:phosphate acetyltransferase, EC 2.3.1.8
   CoA + acetyl phosphate(2-) <=> acetyl-CoA(4-) + phosphate  (intracellular)

15. pyruvate:ferredoxin 2-oxidoreductase (CoA-acetylating), EC 1.2.7.-, 1.2.7.1
   H(+) + CO(2) + reduced ferredoxin + acetyl-CoA(4-) <=> CoA + oxidized ferredoxin + pyruvate  (intracellular)
   Genes: COSY_0425 or COSY_0863 or COSY_0864

16. ATP:pyruvate,water phosphotransferase, EC 2.7.9.2
   H2O + pyruvate + ATP <=> 2 H(+) + AMP + phosphoenolpyruvate + phosphate  (intracellular)
   Genes: COSY_0073

Genes: COSY_0074, MetaCyc_GHZZ_75_MONOMER, COSY_0332, MetaCyc_GHZZ_331_MONOMER, COSY_0841, COSY_0969, MetaCyc_GHZZ_969_MONOMER, COSY_0098, MetaCyc_GHZZ_99_MONOMER, COSY_0293, COSY_0584, COSY_0580, MetaCyc_GHZZ_579_MONOMER, COSY_0581, MetaCyc_GHZZ_580_MONOMER, COSY_0257, MetaCyc_GHZZ_257_MONOMER, COSY_0830, MetaCyc_GHZZ_583_MONOMER, COSY_0425, COSY_0863, COSY_0864, COSY_0073, MetaCyc_GHZZ_762_MONOMER